Cardiolipin Biosynthesis CL(14:0/14:0/18:2(9Z,11Z)/24:0) (SMP0198950)

Organism: Homo sapiens
Category: Metabolite Pathway / Metabolic

Description
Cardiolipin (CL) is an important component of the inner mitochondrial membrane where it constitutes about 20% of the total lipid composition. It is essential for the optimal function of numerous enzymes that are involved in mitochondrial energy metabolism (Wikipedia). Cardiolipin biosynthesis occurs mainly in the mitochondria, but there also exists an alternative synthesis route for CDP-diacylglycerol that takes place in the endoplasmic reticulum. This second route may supplement this pathway. All membrane-localized enzymes are coloured dark green in the image. First, dihydroxyacetone phosphate (or glycerone phosphate) from glycolysis is used by the cytosolic enzyme glycerol-3-phosphate dehydrogenase [NAD(+)] to synthesize sn-glycerol 3-phosphate. Second, the mitochondrial outer membrane enzyme glycerol-3-phosphate acyltransferase esterifies an acyl-group to the sn-1 position of sn-glycerol 3-phosphate to form 1-acyl-sn-glycerol 3-phosphate (lysophosphatidic acid or LPA). Third, the enzyme 1-acyl-sn-glycerol-3-phosphate acyltransferase converts LPA into phosphatidic acid (PA or 1,2-diacyl-sn-glycerol 3-phosphate) by esterifying an acyl-group to the sn-2 position of the glycerol backbone. PA is then transferred to the inner mitochondrial membrane to continue cardiolipin synthesis. Fourth, magnesium-dependent phosphatidate cytidylyltransferase catalyzes the conversion of PA into CDP-diacylglycerol. Fifth, CDP-diacylglycerol--glycerol-3-phosphate 3-phosphatidyltransferase synthesizes phosphatidylglycerophosphate (PGP). Sixth, phosphatidylglycerophosphatase and protein-tyrosine phosphatase dephosphorylates PGP to form phosphatidylglycerol (PG). Last, cardiolipin synthase catalyzes the synthesis of cardiolipin by transferring a phosphatidyl group from a second CDP-diacylglycerol to PG. It requires a divalent metal cation cofactor.

References
PMID 16678169, PMID 21173190, PMID 22409430, PMID 18238778, PMID 24549054, PMID 7772607, PMID 14702039, PMID 17974005